One subsystem of reconB (resendislab/Modeling_Heterogeneity_Cancer_Metabolism_MICOM), a genome-scale metabolic model of Homo sapiens: 3 reactions.

reaction | equation | compartment | EC | gene rule | PMID
R group artificial flux (C16:1) | FADH2(2-) [mitochondrion] + (E)-hexadec-2-enoyl-CoA(4-) [cytoplasm] + 4 H+ [mitochondrion] => FAD [mitochondrion] + fatty acyl-CoA [cytoplasm] | several | - | - | -
R group coenzyme a ligase | H2O + fatty acyl-CoA => 5 H+ + coenzyme A(4-) + fatty acid anion | cytoplasm | - | - | -
R group to palmitate conversion | fatty acyl-CoA <=> palmitoyl-CoA(4-) + 4 H+ | cytoplasm | - | - | -

Subsystem: R group synthesis